Gut microbiome atlas model msp_0337: Methane metabolism
Organism: [Eubacterium] sp. 38 16 & CAG:146 (metagenomic species pangenome msp_0337)
9 reactions.
The model file names no subsystems; reactions are grouped by the subsystem or pathway that their identifiers have in BiGG, VMH, KEGG or MetaCyc, so a group may be only a fragment of its pathway.

1. Hydrogen:(acceptor) oxidoreductase (rxn06299), EC 1.12.98.1
   Coenzyme F420 + H2 → Reduced coenzyme F420  (cytosol)

2. carbon-monoxide,water:ferredoxin oxidoreductase (rxn07189), EC 1.2.7.4
   H2O + CO + Oxidizedferredoxin ⇌ CO2 + 3 H+ + Reducedferredoxin  (cytosol)

3. rxn07849, EC 1.2.99.5
   H2O + Formylmethanofuran ⇌ Formate + Methanofuran  (cytosol)

4. Formate:NADP+ oxidoreductase (rxn00103), EC 1.2.1.43
   NADP + Formate → NADPH + CO2  (cytosol)

5. rxn11858, EC 4.1.3.-
   H2O + Acetyl-CoA + 2-Oxoadipate → CoA + H+ + (R)-(homo)2citrate  (cytosol)

6. rxn11859, EC 4.1.3.-
   H2O + Acetyl-CoA + 2-Oxopimelate → CoA + H+ + (R)-(homo)3citrate  (cytosol)

7. ATP:D-fructose-6-phosphate 1-phosphotransferase (rxn00545), EC 2.7.1.11
   ATP + D-fructose-6-phosphate → ADP + D-fructose-1,6-bisphosphate  (cytosol)

8. D-Fructose-1,6-bisphosphate 1-phosphohydrolase (rxn00549), EC 3.1.3.11
   H2O + D-fructose-1,6-bisphosphate → Phosphate + H+ + D-fructose-6-phosphate  (cytosol)

9. D-Fructose-1,6-bisphosphate D-glyceraldehyde-3-phosphate-lyase (rxn00786), EC 4.1.2.13
   D-fructose-1,6-bisphosphate ⇌ Glycerone-phosphate + Glyceraldehyde3-phosphate  (cytosol)